One subsystem of blankName (saracardoso/Metabolic_Models), a genome-scale metabolic model of Homo sapiens: 122 reactions and 98 genes.

1. MAR06992, EC 1.14.14.1
   benzo[a]pyrene + H+ + NADPH + O2 -> benzo[a]pyrene-9,10-oxide + H2O + NADP+  (cytosol)
   Genes: CYP3A43 or CYP3A5 or CYP2C18 or CYP1B1 or CYP2C9 or CYP2C8 or CYP1A1 or CYP3A4 or CYP3A7 or CYP2C19 or CYP3A7-CYP3A51P
   KEGG R07079; MetaNetX MNXR110787 Closed in the default model.

2. MAR06997
   benzo[a]pyrene-9,10-oxide -> 9-hydroxybenzo[a]pyrene  (cytosol)
   KEGG R07086; MetaNetX MNXR110794 Closed in the default model.

3. MAR07000, EC 1.14.14.1
   9-hydroxybenzo[a]pyrene + H+ + NADPH + O2 -> 9-hydroxybenzo[a]pyrene-4,5-oxide + H2O + NADP+  (cytosol)
   Genes: CYP3A43 or CYP3A5 or CYP2C18 or CYP1B1 or CYP2C9 or CYP2C8 or CYP1A1 or CYP3A4 or CYP3A7 or CYP2C19 or CYP3A7-CYP3A51P
   KEGG R07087; MetaNetX MNXR110795 Closed in the default model.

4. MAR06993, EC 1.14.14.1
   benzo[a]pyrene + H+ + NADPH + O2 -> benzo[a]pyrene-7,8-oxide + H2O + NADP+  (cytosol)
   Genes: CYP3A43 or CYP3A5 or CYP2C18 or CYP1B1 or CYP2C9 or CYP2C8 or CYP1A1 or CYP3A4 or CYP3A7 or CYP2C19 or CYP3A7-CYP3A51P
   KEGG R07080; MetaNetX MNXR110788 Closed in the default model.

5. MAR06996, EC 3.3.2.9
   benzo[a]pyrene-7,8-oxide + H2O -> benzo[a]pyrene-7,8-diol  (cytosol)
   Genes: EPHX1
   KEGG R07082; MetaNetX MNXR110790 Closed in the default model.

6. MAR06998, EC 2.5.1.18
   benzo[a]pyrene-7,8-diol + GSH + H+ -> 7,8-dihydro-7-hydroxy-8-S-glutathionyl-benzo[a]pyrene + H2O  (cytosol)
   Genes: MGST1 or GSTO2 or GSTP1 or MGST2 or GSTT2 or GSTM1 or GSTM5 or GSTM3 or MGST3 or GSTO1 or GSTM4 or GSTA4 or GSTA3 or GSTA5 or GSTK1 or GSTM2 or GSTA1 or GSTA2
   KEGG R07084; MetaNetX MNXR110792 Closed in the default model.

7. MAR06999, EC 1.14.14.1
   benzo[a]pyrene-7,8-diol + H+ + NADPH + O2 -> benzo[a]pyrene-7,8-dihydrodiol-9,10-oxide + H2O + NADP+  (cytosol)
   Genes: CYP3A43 or CYP3A5 or CYP2C18 or CYP1B1 or CYP2C9 or CYP2C8 or CYP1A1 or CYP3A4 or CYP3A7 or CYP2C19 or CYP3A7-CYP3A51P
   KEGG R07085; MetaNetX MNXR110793 Closed in the default model.

8. MAR06994, EC 1.14.14.1
   benzo[a]pyrene + H+ + NADPH + O2 -> benzo[a]pyrene-4,5-oxide + H2O + NADP+  (cytosol)
   Genes: CYP3A43 or CYP3A5 or CYP2C18 or CYP1B1 or CYP2C9 or CYP2C8 or CYP1A1 or CYP3A4 or CYP3A7 or CYP2C19 or CYP3A7-CYP3A51P
   KEGG R07081; MetaNetX MNXR110789 Closed in the default model.

9. MAR06995, EC 2.5.1.18
   4,5-dihydro-4-hydroxy-5-S-glutathionyl-benzo[a]pyrene -> benzo[a]pyrene-4,5-oxide + GSH + H+  (cytosol)
   Genes: MGST1 or GSTO2 or GSTP1 or MGST2 or GSTT2 or GSTM1 or GSTM5 or GSTM3 or MGST3 or GSTO1 or GSTM4 or GSTA4 or GSTA3 or GSTA5 or GSTK1 or GSTM2 or GSTA1 or GSTA2
   KEGG R07083; MetaNetX MNXR110791 Closed in the default model.

10. MAR07003, EC 2.5.1.18
   (1R,2S)-naphthalene 1,2-oxide + GSH -> (1R)-hydroxy-(2R)-glutathionyl-1,2-dihydronaphthalene + H+  (cytosol)
   Genes: MGST1 or GSTO2 or GSTP1 or MGST2 or GSTT2 or GSTM1 or GSTM5 or GSTM3 or MGST3 or GSTO1 or GSTM4 or GSTA4 or GSTA3 or GSTA5 or GSTK1 or GSTM2 or GSTA1 or GSTA2
   KEGG R07002; MetaNetX MNXR110715 Closed in the default model.

11. MAR07013, EC 2.5.1.18
   (1S,2R)-naphthalene 1,2-oxide + GSH -> (1S)-hydroxy-(2S)-glutathionyl-1,2-dihydronaphthalene + H+  (cytosol)
   Genes: MGST1 or GSTO2 or GSTP1 or MGST2 or GSTT2 or GSTM1 or GSTM5 or GSTM3 or MGST3 or GSTO1 or GSTM4 or GSTA4 or GSTA3 or GSTA5 or GSTK1 or GSTM2 or GSTA1 or GSTA2
   KEGG R07004; MetaNetX MNXR110717 Closed in the default model.

12. MAR07022, EC 2.5.1.18
   aflatoxin B1-exo-8,9-epoxide + GSH + H+ -> aflatoxin B1-exo-8,9-epoxide-GSH  (cytosol)
   Genes: MGST1 or GSTO2 or GSTP1 or MGST2 or GSTT2 or GSTM1 or GSTM5 or GSTM3 or MGST3 or GSTO1 or GSTM4 or GSTA4 or GSTA3 or GSTA5 or GSTK1 or GSTM2 or GSTA1 or GSTA2
   KEGG R09409; MetaNetX MNXR112833 Closed in the default model.

13. MAR07029, EC 2.5.1.18
   GSH + trichloroethene -> hydrochloride + S-(1,2-dichlorovinyl)glutathione  (cytosol)
   Genes: MGST1 or GSTO2 or GSTP1 or MGST2 or GSTT2 or GSTM1 or GSTM5 or GSTM3 or MGST3 or GSTO1 or GSTM4 or GSTA4 or GSTA3 or GSTA5 or GSTK1 or GSTM2 or GSTA1 or GSTA2
   KEGG R07100; MetaNetX MNXR110808 Closed in the default model.

14. MAR07041, EC 2.5.1.18
   bromobenzene-3,4-oxide + GSH + H+ -> 3,4-dihydro-3-hydroxy-4-S-glutathionyl bromobenzene  (cytosol)
   Genes: MGST1 or GSTO2 or GSTP1 or MGST2 or GSTT2 or GSTM1 or GSTM5 or GSTM3 or MGST3 or GSTO1 or GSTM4 or GSTA4 or GSTA3 or GSTA5 or GSTK1 or GSTM2 or GSTA1 or GSTA2
   KEGG R07069; MetaNetX MNXR110777 Closed in the default model.

15. MAR07050, EC 2.5.1.18
   bromobenzene-2,3-oxide + GSH + H+ -> 2,3-dihydro-2-S-glutathionyl-3-hydroxy bromobenzene  (cytosol)
   Genes: MGST1 or GSTO2 or GSTP1 or MGST2 or GSTT2 or GSTM1 or GSTM5 or GSTM3 or MGST3 or GSTO1 or GSTM4 or GSTA4 or GSTA3 or GSTA5 or GSTK1 or GSTM2 or GSTA1 or GSTA2
   KEGG R07070; MetaNetX MNXR110778 Closed in the default model.

16. MAR07079, EC 2.5.1.18
   1-nitronaphthalene-5,6-oxide + GSH + H+ -> 1-nitro-5-hydroxy-6-glutathionyl-5,6-dihydronaphthalene  (cytosol)
   Genes: MGST1 or GSTO2 or GSTP1 or MGST2 or GSTT2 or GSTM1 or GSTM5 or GSTM3 or MGST3 or GSTO1 or GSTM4 or GSTA4 or GSTA3 or GSTA5 or GSTK1 or GSTM2 or GSTA1 or GSTA2
   KEGG R07025; MetaNetX MNXR110737 Closed in the default model.

17. MAR07080, EC 2.5.1.18
   1-nitronaphthalene-5,6-oxide + GSH + H+ -> 1-nitro-5-glutathionyl-6-hydroxy-5,6-dihydronaphthalene  (cytosol)
   Genes: MGST1 or GSTO2 or GSTP1 or MGST2 or GSTT2 or GSTM1 or GSTM5 or GSTM3 or MGST3 or GSTO1 or GSTM4 or GSTA4 or GSTA3 or GSTA5 or GSTK1 or GSTM2 or GSTA1 or GSTA2
   KEGG R07026; MetaNetX MNXR110738 Closed in the default model.

18. MAR07083, EC 2.5.1.18
   1-nitronaphthalene-7,8-oxide + GSH + H+ -> 1-nitro-7-hydroxy-8-glutathionyl-7,8-dihydronaphthalene  (cytosol)
   Genes: MGST1 or GSTO2 or GSTP1 or MGST2 or GSTT2 or GSTM1 or GSTM5 or GSTM3 or MGST3 or GSTO1 or GSTM4 or GSTA4 or GSTA3 or GSTA5 or GSTK1 or GSTM2 or GSTA1 or GSTA2
   KEGG R07023; MetaNetX MNXR110735 Closed in the default model.

19. MAR07084, EC 2.5.1.18
   1-nitronaphthalene-7,8-oxide + GSH + H+ -> 1-nitro-7-glutathionyl-8-hydroxy-7,8-dihydronaphthalene  (cytosol)
   Genes: MGST1 or GSTO2 or GSTP1 or MGST2 or GSTT2 or GSTM1 or GSTM5 or GSTM3 or MGST3 or GSTO1 or GSTM4 or GSTA4 or GSTA3 or GSTA5 or GSTK1 or GSTM2 or GSTA1 or GSTA2
   KEGG R07024; MetaNetX MNXR110736 Closed in the default model.

20. MAR07089, EC 2.5.1.18
   2,2-dichloroacetaldehyde + GSH + H+ -> S-(2,2-dichloro-1-hydroxy)ethyl glutathione  (cytosol)
   Genes: MGST1 or GSTO2 or GSTP1 or MGST2 or GSTT2 or GSTM1 or GSTM5 or GSTM3 or MGST3 or GSTO1 or GSTM4 or GSTA4 or GSTA3 or GSTA5 or GSTK1 or GSTM2 or GSTA1 or GSTA2
   KEGG R07091; MetaNetX MNXR110799 Closed in the default model.

21. MAR07100, EC 2.5.1.18
   2-bromoacetaldehyde + GSH -> 2 H+ + hydrobromic acid + S-(formylmethyl)glutathione  (cytosol)
   Genes: MGST1 or GSTO2 or GSTP1 or MGST2 or GSTT2 or GSTM1 or GSTM5 or GSTM3 or MGST3 or GSTO1 or GSTM4 or GSTA4 or GSTA3 or GSTA5 or GSTK1 or GSTM2 or GSTA1 or GSTA2
   KEGG R07116; MetaNetX MNXR110824 Closed in the default model.

22. MAR07106
   3 H+ + S-(formylmethyl)glutathione -> S-(2-hydroxyethyl)glutathione  (cytosol)
   KEGG R07120; MetaNetX MNXR110828 Closed in the default model.

23. MAR07103
   1,2-dibromoethane + GSH -> glutathione episulfonium ion + 2 H+ + 2 hydrobromic acid  (cytosol)
   Genes: MGST1 or GSTO2 or GSTP1 or MGST2 or GSTT2 or GSTT2B or GSTM1 or GSTM5 or GSTM3 or MGST3 or GSTO1 or GSTM4 or GSTA4 or GSTA3 or GSTA5 or GSTK1 or GSTM2 or GSTA1 or GSTA2
   KEGG R07113; MetaNetX MNXR110821 Closed in the default model.

24. MAR07104
   glutathione episulfonium ion + H2O -> S-(2-hydroxyethyl)glutathione  (cytosol)
   KEGG R07117; MetaNetX MNXR110825 Closed in the default model.

25. MAR07001, EC 1.14.14.1
   H+ + NADPH + naphthalene + O2 -> (1R,2S)-naphthalene 1,2-oxide + H2O + NADP+  (cytosol)
   Genes: CYP3A43 or CYP3A5 or CYP2C18 or CYP1B1 or CYP2C9 or CYP2C8 or CYP1A1 or CYP3A4 or CYP3A7 or CYP2C19 or CYP3A7-CYP3A51P
   KEGG R07000; MetaNetX MNXR110713 Closed in the default model.

26. MAR07004, EC 3.3.2.9
   (1R,2S)-naphthalene 1,2-oxide + H2O -> 1,2-dihydronaphthalene-1,2-diol  (cytosol)
   Genes: EPHX1
   KEGG R07013; MetaNetX MNXR110726 Closed in the default model.

27. MAR07005, EC 1.3.1.20
   1,2-dihydronaphthalene-1,2-diol + NADP+ -> H+ + NADPH + naphthalene-1,2-diol  (cytosol)
   Genes: DHDH or AKR1C2 or AKR1C1 or AKR1C3 or AKR1C4
   KEGG R07015; MetaNetX MNXR97389 Closed in the default model.

28. MAR07006
   naphthalene-1,2-diol -> 1,2-naphthoquinone + 2 H+  (cytosol)
   KEGG R07017; MetaNetX MNXR110729 Closed in the default model.

29. MAR07007
   1,2-dihydronaphthalene-1,2-diol + H+ + NADPH + O2 -> 1,2-dihydroxy-3,4-epoxy-1,2,3,4-tetrahydronaphthalene + H2O + NADP+  (cytosol)
   KEGG R07016; MetaNetX MNXR110728 Closed in the default model.

30. MAR07008
   (1R,2S)-naphthalene 1,2-oxide -> 1-naphthol  (cytosol)
   KEGG R07009; MetaNetX MNXR110722 Closed in the default model.

31. MAR07009
   1-naphthol + H+ + NADPH + O2 -> 1,4-dihydroxynaphthalene + H2O + NADP+  (cytosol)
   KEGG R07018; MetaNetX MNXR110730 Closed in the default model.

32. MAR07010
   1,4-dihydroxynaphthalene -> 1,4-naphthoquinone + 2 H+  (cytosol)
   KEGG R07019; MetaNetX MNXR110731 Closed in the default model.

33. MAR07011
   (1R,2S)-naphthalene 1,2-oxide -> 2-naphthol  (cytosol)
   KEGG R07011; MetaNetX MNXR110724 Closed in the default model.

34. MAR07012
   2-naphthol + H+ + NADPH + O2 -> H2O + NADP+ + naphthalene-1,2-diol  (cytosol)
   KEGG R07020; MetaNetX MNXR110732 Closed in the default model.

35. MAR07002, EC 1.14.14.1
   H+ + NADPH + naphthalene + O2 -> (1S,2R)-naphthalene 1,2-oxide + H2O + NADP+  (cytosol)
   Genes: CYP3A43 or CYP3A5 or CYP2C18 or CYP1B1 or CYP2C9 or CYP2C8 or CYP1A1 or CYP3A4 or CYP3A7 or CYP2C19 or CYP3A7-CYP3A51P
   KEGG R07001; MetaNetX MNXR110714 Closed in the default model.

36. MAR07014, EC 3.3.2.9
   (1S,2R)-naphthalene 1,2-oxide + H2O -> 1,2-dihydronaphthalene-1,2-diol  (cytosol)
   Genes: EPHX1
   KEGG R07014; MetaNetX MNXR110727 Closed in the default model.

37. MAR07015
   (1S,2R)-naphthalene 1,2-oxide -> 1-naphthol  (cytosol)
   KEGG R07010; MetaNetX MNXR110723 Closed in the default model.

38. MAR07016
   (1S,2R)-naphthalene 1,2-oxide -> 2-naphthol  (cytosol)
   KEGG R07012; MetaNetX MNXR110725 Closed in the default model.

39. MAR07017, EC 1.14.14.1
   aflatoxin B1 + H+ + NADPH + O2 -> aflatoxin Q1 + H2O + NADP+  (cytosol)
   Genes: CYP3A43 or CYP3A5 or CYP2C18 or CYP1B1 or CYP2C9 or CYP2C8 or CYP1A1 or CYP3A4 or CYP3A7 or CYP2C19
   KEGG R09404; MetaNetX MNXR112828 Closed in the default model.

40. MAR07018, EC 1.14.14.1
   aflatoxin B1 + H+ + NADPH + O2 -> aflatoxin M1 + H2O + NADP+  (cytosol)
   Genes: CYP1A2
   KEGG R09405; MetaNetX MNXR112829 Closed in the default model.

41. MAR07019, EC 1.14.14.1
   aflatoxin M1 + H+ + NADPH + O2 -> aflatoxin M1-8,9-epoxide + H2O + NADP+  (cytosol)
   Genes: CYP3A43 or CYP3A5 or CYP2C18 or CYP1B1 or CYP2C9 or CYP2C8 or CYP1A1 or CYP3A4 or CYP3A7 or CYP2C19
   KEGG R09406; MetaNetX MNXR112830 Closed in the default model.

42. MAR07020, EC 1.14.14.1
   aflatoxin B1 + H+ + NADPH + O2 -> aflatoxin B1-endo-8,9-epoxide + H2O + NADP+  (cytosol)
   Genes: CYP1A2
   KEGG R09407; MetaNetX MNXR112831 Closed in the default model.

43. MAR07021, EC 1.14.14.1
   aflatoxin B1 + H+ + NADPH + O2 -> aflatoxin B1-exo-8,9-epoxide + H2O + NADP+  (cytosol)
   Genes: CYP3A43 or CYP3A5 or CYP2C18 or CYP1B1 or CYP2C9 or CYP2C8 or CYP1A1 or CYP3A4 or CYP3A7 or CYP2C19 or CYP3A7-CYP3A51P
   KEGG R09408; MetaNetX MNXR112832 Closed in the default model.

44. MAR07023, EC 3.3.2.9
   aflatoxin B1-exo-8,9-epoxide + H2O -> aflatoxin B1 diol  (cytosol)
   Genes: EPHX1
   KEGG R09410; MetaNetX MNXR112834 Closed in the default model.

45. MAR07024
   aflatoxin B1 diol -> aflatoxin B1 dialdehyde + H+  (cytosol)
   KEGG R09411; MetaNetX MNXR112835 Closed in the default model.

46. MAR07025, EC 1.1.1.11
   aflatoxin B1 dialdehyde + 2 H+ -> 1,2,3,4-tetrahydro-alpha,7-dihydroxy-beta-(hydroxymethyl)-9-methoxy-3,4-dioxocyclopenta[c][1]benzopyran-6-propanal  (cytosol)
   Genes: AKR7A2 or AKR7A3
   KEGG R09412; MetaNetX MNXR112836 Closed in the default model.

47. MAR07026, EC 1.1.1.11
   1,2,3,4-tetrahydro-alpha,7-dihydroxy-beta-(hydroxymethyl)-9-methoxy-3,4-dioxocyclopenta[c][1]benzopyran-6-propanal + 3 H+ -> 6-[2,3-dihydroxy-1-(hydroxymethyl)propyl]-1,2-dihydro-7-hydroxy-9-methoxy-cyclopenta[c][1]benzopyran-3,4-dione  (cytosol)
   Genes: AKR7A2 or AKR7A3
   KEGG R09414; MetaNetX MNXR112838 Closed in the default model.

48. MAR07027, EC 1.1.1.11
   aflatoxin B1 dialdehyde + 2 H+ -> alpha-(1,2-dihydroxyethyl)-1,2,3,4-tetrahydro-7-hydroxy-9-methoxy-3,4-dioxocyclopenta[c][1]benzopyran-6-acetaldehyde  (cytosol)
   Genes: AKR7A2 or AKR7A3
   KEGG R09413; MetaNetX MNXR112837 Closed in the default model.

49. MAR07028, EC 1.1.1.11
   alpha-(1,2-dihydroxyethyl)-1,2,3,4-tetrahydro-7-hydroxy-9-methoxy-3,4-dioxocyclopenta[c][1]benzopyran-6-acetaldehyde + 3 H+ -> 6-[2,3-dihydroxy-1-(hydroxymethyl)propyl]-1,2-dihydro-7-hydroxy-9-methoxy-cyclopenta[c][1]benzopyran-3,4-dione  (cytosol)
   Genes: AKR7A2 or AKR7A3
   KEGG R09415; MetaNetX MNXR112839 Closed in the default model.

50. MAR07030, EC 1.14.14.1
   H+ + NADPH + O2 + trichloroethene -> H2O + NADP+ + TAG epoxide  (cytosol)
   Genes: CYP3A43 or CYP3A5 or CYP2C18 or CYP1B1 or CYP2C9 or CYP2C8 or CYP1A1 or CYP3A4 or CYP3A7 or CYP2C19 or CYP3A7-CYP3A51P
   KEGG R07098; MetaNetX MNXR110806 Closed in the default model.

51. MAR07031
   TAG epoxide -> dichloroacetyl chloride  (cytosol)
   KEGG R07102; MetaNetX MNXR110810 Closed in the default model.

52. MAR07032
   dichloroacetyl chloride + 2 NADPH + O2 -> chloride + dichloroacetate + H2O + 2 NADP+  (cytosol)
   KEGG R07103; MetaNetX MNXR110811 Closed in the default model.

53. MAR07033, EC 1.14.14.1
   H+ + NADPH + O2 + trichloroethene -> chloral + H2O + NADP+  (cytosol)
   Genes: CYP3A43 or CYP3A5 or CYP2C18 or CYP1B1 or CYP2C9 or CYP2C8 or CYP1A1 or CYP3A4 or CYP3A7 or CYP2C19 or CYP3A7-CYP3A51P
   KEGG R07099; MetaNetX MNXR110807 Closed in the default model.

54. MAR07034
   chloral + H2O -> chloral hydrate  (cytosol)
   KEGG R07101; MetaNetX MNXR110809 Closed in the default model.

55. MAR07035, EC 1.2.1.5
   chloral hydrate + NAD+ -> 2 H+ + NADH + trichloroacetate  (cytosol)
   Genes: ALDH3B1 or ALDH3A1 or ALDH3B2 or ALDH1A3
   KEGG R07104; MetaNetX MNXR110812 Closed in the default model.

56. MAR07037
   NADPH + trichloroacetate -> chloride + dichloroacetate + NADP+  (cytosol)
   KEGG R07123; MetaNetX MNXR110830 Closed in the default model.

57. MAR07038, EC 1.1.1.1
   chloral hydrate + H+ + NADH -> H2O + NAD+ + trichloroethanol  (cytosol)
   Genes: ADHFE1 or ADH6 or ADH1A or ADH7 or ADH1B or ADH5 or ADH4 or ADH1C
   KEGG R07105; MetaNetX MNXR110813 Closed in the default model.

58. MAR07036, EC 1.14.14.1
   H+ + 2 NADPH + 2 O2 + trichloroethanol -> 3 H2O + 2 NADP+ + trichloroacetate  (cytosol)
   Genes: CYP3A43 or CYP3A5 or CYP2C18 or CYP1B1 or CYP2C9 or CYP2C8 or CYP1A1 or CYP3A4 or CYP3A7 or CYP2C19 or CYP3A7-CYP3A51P
   KEGG R07107; MetaNetX MNXR110815 Closed in the default model.

59. MAR07039, EC 2.4.1.17
   trichloroethanol + UDP-glucuronate -> H+ + trichloroethanol glucuronide + UDP  (cytosol)
   Genes: UGT2B10 or UGT2A3 or UGT2B28 or UGT3A1 or UGT2B4 or UGT1A6 or UGT3A2 or UGT2B7 or UGT2A1 or UGT2B15 or UGT2B17 or UGT2B11 or UGT1A5 or UGT1A9 or UGT1A1 or UGT1A8 or UGT1A10 or UGT1A3 or UGT1A7 or UGT1A4
   KEGG R07106; MetaNetX MNXR110814 Closed in the default model.

60. MAR07040, EC 1.14.14.1
   bromobenzene + H+ + NADPH + O2 -> bromobenzene-3,4-oxide + H2O + NADP+  (cytosol)
   Genes: CYP3A43 or CYP3A5 or CYP2C18 or CYP1B1 or CYP2C9 or CYP2C8 or CYP1A1 or CYP3A4 or CYP3A7 or CYP2C19 or CYP3A7-CYP3A51P
   KEGG R07066; MetaNetX MNXR110774 Closed in the default model.

61. MAR07042, EC 3.3.2.9
   bromobenzene-3,4-oxide + H2O -> bromobenzene-3,4-dihydrodiol  (cytosol)
   Genes: EPHX1
   KEGG R07071; MetaNetX MNXR110779 Closed in the default model.

62. MAR07047
   bromobenzene-3,4-dihydrodiol -> 4-bromocatechol + 2 H+  (cytosol)
   KEGG R07078; MetaNetX MNXR110786 Closed in the default model.

63. MAR07046
   4-bromocatechol -> 4-bromo-3,5-cyclohexadiene-1,2-dione + 2 H+  (cytosol)
   KEGG R07077; MetaNetX MNXR110785 Closed in the default model.

64. MAR07043
   bromobenzene-3,4-oxide -> 4-bromophenol  (cytosol)
   KEGG R07073; MetaNetX MNXR110781 Closed in the default model.

65. MAR07044, EC 1.14.14.1
   4-bromophenol + H+ + NADPH + O2 -> 4-bromophenol-2,3-epoxide + H2O + NADP+  (cytosol)
   Genes: CYP2E1
   KEGG R07075; MetaNetX MNXR110783 Closed in the default model.

66. MAR07045
   4-bromophenol-2,3-epoxide -> 4-bromocatechol  (cytosol)
   KEGG R07076; MetaNetX MNXR110784 Closed in the default model.

67. MAR07048, EC 1.14.14.1
   bromobenzene + H+ + NADPH + O2 -> bromobenzene-2,3-oxide + H2O + NADP+  (cytosol)
   Genes: CYP3A43 or CYP3A5 or CYP2C18 or CYP1B1 or CYP2C9 or CYP2C8 or CYP1A1 or CYP3A4 or CYP3A7 or CYP2C19 or CYP3A7-CYP3A51P
   KEGG R07068; MetaNetX MNXR110776 Closed in the default model.

68. MAR07049
   2-bromophenol -> bromobenzene-2,3-oxide  (cytosol)
   KEGG R07074; MetaNetX MNXR110782 Closed in the default model.

69. MAR07052, EC 1.14.14.1
   7,12-dimethylbenz[a]anthracene + H+ + NADPH + O2 -> 1a,11b-dihydro-4,9-dimethylbenz[a]anthra[3,4-b]oxirene + H2O + NADP+  (cytosol)
   Genes: CYP1B1
   KEGG R09416; MetaNetX MNXR112840 Closed in the default model.

70. MAR07055, EC 3.3.2.9
   1a,11b-dihydro-4,9-dimethylbenz[a]anthra[3,4-b]oxirene + H2O -> trans-3,4-dihydro-3,4-dihydroxy-7,12-dimethylbenz[a]anthracene  (cytosol)
   Genes: EPHX1
   KEGG R09417; MetaNetX MNXR112841 Closed in the default model.

71. MAR07056, EC 1.14.14.1
   H+ + NADPH + O2 + trans-3,4-dihydro-3,4-dihydroxy-7,12-dimethylbenz[a]anthracene -> (1aalpha,2beta,3alpha,11calpha)-1a,2,3,11c-tetrahydro-6,11-dimethylbenzo[6,7]phenanthro[3,4-b]oxirene-2,3-diol + H2O + NADP+  (cytosol)
   Genes: CYP3A43 or CYP3A5 or CYP2C18 or CYP1B1 or CYP2C9 or CYP2C8 or CYP1A1 or CYP3A4 or CYP3A7 or CYP2C19 or CYP3A7-CYP3A51P
   KEGG R09418; MetaNetX MNXR112842 Closed in the default model.

72. MAR07053, EC 1.14.14.1
   7,12-dimethylbenz[a]anthracene + H+ + NADPH + O2 -> 7-hydroxymethyl-12-methylbenz[a]anthracene + H2O + NADP+  (cytosol)
   Genes: CYP3A43 or CYP3A5 or CYP2C18 or CYP1B1 or CYP2C9 or CYP2C8 or CYP1A1 or CYP3A4 or CYP3A7 or CYP2C19
   KEGG R09441; MetaNetX MNXR112864 Closed in the default model.

73. MAR07057, EC 2.8.2.14
   7-hydroxymethyl-12-methylbenz[a]anthracene + PAPS -> 7-hydroxymethyl-12-methylbenz[a]anthracene sulfate + PAP  (cytosol)
   Genes: SULT2A1
   KEGG R09444; MetaNetX MNXR112867 Closed in the default model.

74. MAR07054, EC 1.14.14.1
   7,12-dimethylbenz[a]anthracene + H+ + NADPH + O2 -> 7,12-dimethylbenz[a]anthracene 5,6-oxide + H2O + NADP+  (cytosol)
   Genes: CYP3A43 or CYP3A5 or CYP2C18 or CYP1B1 or CYP2C9 or CYP2C8 or CYP1A1 or CYP3A4 or CYP3A7 or CYP2C19 or CYP3A7-CYP3A51P
   KEGG R09442; MetaNetX MNXR112865 Closed in the default model.

75. MAR07058, EC 3.3.2.9
   7,12-dimethylbenz[a]anthracene 5,6-oxide + H2O -> trans-5,6-dihydro-5,6-dihydroxy-7,12-dimethylbenz[a]anthracene  (cytosol)
   Genes: EPHX1
   KEGG R09443; MetaNetX MNXR112866 Closed in the default model.

76. MAR07059, EC 1.1.1.146, 1.1.1.184, 1.3.1.20
   4-(n-nitrosomethylamino)-1-(3-pyridyl)-1-butanone + H+ + NADPH -> 4-(methylnitrosamino)-1-(3-pyridyl)-1-butanol + NADP+  (cytosol)
   Genes: DHDH or HSD11B1 or AKR1C2 or CBR1 or CBR3 or AKR1C1 or AKR1C3 or AKR1C4
   KEGG R09420; MetaNetX MNXR112844 Closed in the default model.

77. MAR07063
   4-(methylnitrosamino)-1-(3-pyridyl)-1-butanol + H+ + NADPH + O2 -> 1-(methylnitrosoamino)-4-(3-pyridinyl)-1,4-butanediol + H2O + NADP+  (cytosol)
   Genes: CYP2A13
   KEGG R09424; MetaNetX MNXR112848 Closed in the default model.

78. MAR07073
   1-(methylnitrosoamino)-4-(3-pyridinyl)-1,4-butanediol -> 5-(3-pyridyl)-2-hydroxytetrahydrofuran + N-nitrosomethanamine  (cytosol)
   KEGG R09434; MetaNetX MNXR112858 Closed in the default model.

79. MAR07074
   5-(3-pyridyl)-2-hydroxytetrahydrofuran + NADPH + O2 -> gamma-hydroxy-3-pyridinebutanoate + H2O + NADP+  (cytosol)
   KEGG R09439; MetaNetX MNXR112862 Closed in the default model.

80. MAR07064
   4-(methylnitrosamino)-1-(3-pyridyl)-1-butanol + H+ + NADPH + O2 -> alpha-[3-[(hydroxymethyl)nitrosoamino]propyl]-3-pyridinemethanol + H2O + NADP+  (cytosol)
   Genes: CYP2A13
   KEGG R09425; MetaNetX MNXR112849 Closed in the default model.

81. MAR07077
   alpha-[3-[(hydroxymethyl)nitrosoamino]propyl]-3-pyridinemethanol -> alpha-[3-(nitrosoamino)propyl]-3-pyridinemethanol + formaldehyde  (cytosol)
   KEGG R09432; MetaNetX MNXR112856 Closed in the default model.

82. MAR07075
   alpha-[3-(nitrosoamino)propyl]-3-pyridinemethanol -> 1-(3-pyridinyl)-1,4-butanediol + nitrogen  (cytosol)
   KEGG R09436; MetaNetX MNXR112860 Closed in the default model.

83. MAR07076
   1-(3-pyridinyl)-1,4-butanediol + NADPH + O2 -> gamma-hydroxy-3-pyridinebutanoate + 2 H+ + H2O + NADP+  (cytosol)
   KEGG R09440; MetaNetX MNXR112863 Closed in the default model.

84. MAR07065, EC 2.4.1.17
   4-(methylnitrosamino)-1-(3-pyridyl)-1-butanol + UDP-glucuronate -> 4-(methylnitrosamino)-1-(3-pyridyl)-1-butanol glucuronide + UDP  (cytosol)
   Genes: UGT2B10 or UGT2A3 or UGT2B28 or UGT3A1 or UGT2B4 or UGT1A6 or UGT3A2 or UGT2B7 or UGT2A1 or UGT2B15 or UGT2B17 or UGT2B11 or UGT1A5 or UGT1A9 or UGT1A1 or UGT1A8 or UGT1A10 or UGT1A3 or UGT1A7 or UGT1A4
   KEGG R09426; MetaNetX MNXR112850 Closed in the default model.

85. MAR07066, EC 2.4.1.17
   4-(methylnitrosamino)-1-(3-pyridyl)-1-butanol + UDP-glucuronate -> NNAL-N-glucuronide + UDP  (cytosol)
   Genes: UGT2B10 or UGT2A3 or UGT2B28 or UGT3A1 or UGT2B4 or UGT1A6 or UGT3A2 or UGT2B7 or UGT2A1 or UGT2B15 or UGT2B17 or UGT2B11 or UGT1A5 or UGT1A9 or UGT1A1 or UGT1A8 or UGT1A10 or UGT1A3 or UGT1A7 or UGT1A4
   KEGG R09427; MetaNetX MNXR112851 Closed in the default model.

86. MAR07067
   4-(methylnitrosamino)-1-(3-pyridyl)-1-butanol + H+ + NADPH + O2 -> 4-(methylnitrosamino)-1-(3-pyridyl-N-oxide)-1-butanol + H2O + NADP+  (cytosol)
   KEGG R09430; MetaNetX MNXR112854 Closed in the default model.

87. MAR07060, EC 1.14.14.1
   4-(n-nitrosomethylamino)-1-(3-pyridyl)-1-butanone + H+ + NADPH + O2 -> 4-[(hydroxymethyl)nitrosoamino]-1-(3-pyridinyl)-1-butanone + H2O + NADP+  (cytosol)
   Genes: CYP3A43 or CYP3A5 or CYP2C18 or CYP1B1 or CYP2C9 or CYP2C8 or CYP1A1 or CYP3A4 or CYP3A7 or CYP2C19 or CYP3A7-CYP3A51P
   KEGG R09421; MetaNetX MNXR112845 Closed in the default model.

88. MAR07068
   4-[(hydroxymethyl)nitrosoamino]-1-(3-pyridinyl)-1-butanone -> 4-(nitrosoamino)-1-(3-pyridinyl)-1-butanone + formaldehyde  (cytosol)
   KEGG R09431; MetaNetX MNXR112855 Closed in the default model.

89. MAR07069
   4-(nitrosoamino)-1-(3-pyridinyl)-1-butanone -> 4-hydroxy-1-(3-pyridinyl)-1-butanone + nitrogen  (cytosol)
   KEGG R09435; MetaNetX MNXR112859 Closed in the default model.

90. MAR07070
   4-hydroxy-1-(3-pyridinyl)-1-butanone + NADPH + O2 -> 3-succinoylpyridine + H+ + H2O + NADP+  (cytosol)
   KEGG R09438; MetaNetX MNXR112861 Closed in the default model.

91. MAR07061, EC 1.14.14.1
   4-(n-nitrosomethylamino)-1-(3-pyridyl)-1-butanone + H+ + NADPH + O2 -> 4-hydroxy-4-(methylnitrosoamino)-1-(3-pyridinyl)-1-butanone + H2O + NADP+  (cytosol)
   Genes: CYP2D6 or CYP2E1 or CYP2A13 or CYP2A7 or CYP2A6
   KEGG R09423; MetaNetX MNXR112847 Closed in the default model.

92. MAR07071
   4-hydroxy-4-(methylnitrosoamino)-1-(3-pyridinyl)-1-butanone -> 4-oxo-1-(3-pyridyl)-1-butanone + N-nitrosomethanamine  (cytosol)
   KEGG R09433; MetaNetX MNXR112857 Closed in the default model.

93. MAR07072
   4-oxo-1-(3-pyridyl)-1-butanone + H+ + NADPH + O2 -> 3-succinoylpyridine + H2O + NADP+  (cytosol)
   KEGG R09437 Closed in the default model.

94. MAR07062
   4-(n-nitrosomethylamino)-1-(3-pyridyl)-1-butanone + H+ + NADPH + O2 -> 4-(methylnitrosamino)-1-(1-oxido-3-pyridinyl)-1-butanone + H2O + NADP+  (cytosol)
   KEGG R09429; MetaNetX MNXR112853 Closed in the default model.

95. MAR07078, EC 1.14.14.1
   1-nitronaphthalene + 2 H+ + NADPH + O2 -> 1-nitronaphthalene-5,6-oxide + H2O + NADP+  (cytosol)
   Genes: CYP3A43 or CYP3A5 or CYP2C18 or CYP1B1 or CYP2C9 or CYP2C8 or CYP1A1 or CYP3A4 or CYP3A7 or CYP2C19 or CYP3A7-CYP3A51P
   KEGG R07022; MetaNetX MNXR110734 Closed in the default model.

96. MAR07081, EC 3.3.2.9
   1-nitronaphthalene-5,6-oxide + H2O -> 1-nitro-5,6-dihydroxy-dihydronaphthalene  (cytosol)
   Genes: EPHX1
   KEGG R07027; MetaNetX MNXR110739 Closed in the default model.

97. MAR07082, EC 1.14.14.1
   1-nitronaphthalene + 2 H+ + NADPH + O2 -> 1-nitronaphthalene-7,8-oxide + H2O + NADP+  (cytosol)
   Genes: CYP3A43 or CYP3A5 or CYP2C18 or CYP1B1 or CYP2C9 or CYP2C8 or CYP1A1 or CYP3A4 or CYP3A7 or CYP2C19 or CYP3A7-CYP3A51P
   KEGG R07021; MetaNetX MNXR110733 Closed in the default model.

98. MAR07085
   1-nitronaphthalene + 3 H+ -> 1-nitrosonaphthalene + H2O  (cytosol)
   KEGG R07028; MetaNetX MNXR110740 Closed in the default model.

99. MAR07086
   1-nitrosonaphthalene + 2 H+ -> N-hydroxy-1-aminonaphthalene  (cytosol)
   KEGG R07029; MetaNetX MNXR110741 Closed in the default model.

100. MAR07087
   2 H+ + N-hydroxy-1-aminonaphthalene -> 1-naphthylamine + H2O  (cytosol)
   KEGG R07030; MetaNetX MNXR110742 Closed in the default model.

101. MAR07088, EC 1.14.14.1
   1,1-dichloroethylene + H+ + NADPH + O2 -> 2,2-dichloroacetaldehyde + H2O + NADP+  (cytosol)
   Genes: CYP3A43 or CYP3A5 or CYP2C18 or CYP1B1 or CYP2C9 or CYP2C8 or CYP1A1 or CYP3A4 or CYP3A7 or CYP2C19 or CYP3A7-CYP3A51P
   KEGG R07088; MetaNetX MNXR110796 Closed in the default model.

102. MAR07090
   2,2-dichloroacetaldehyde + H2O -> 2,2-dichloro-1,1-ethanediol  (cytosol)
   KEGG R07095; MetaNetX MNXR110803 Closed in the default model.

103. MAR07099, EC 1.14.14.1
   1,2-dibromoethane + NADPH + O2 -> 2-bromoacetaldehyde + H2O + hydrobromic acid + NADP+  (cytosol)
   Genes: CYP2E1
   KEGG R07112; MetaNetX MNXR110820 Closed in the default model.

104. MAR07688, EC 2.8.2.1
   PAPS + PNP -> 4-nitrophenyl-sulfate + H+ + PAP  (cytosol)
   Genes: SULT1A1 or SULT1A2 or SULT1A4 or SULT1A3
   MetaNetX MNXR95042 Closed in the default model.

105. MAR08032, EC 1.14.13.-
   debrisoquin + H+ + NADPH + O2 -> 4-hydroxy-debrisoquine + H2O + NADP+  (cytosol)
   Genes: CYP2C9 or CYP2C19
   MetaNetX MNXR102280

106. MAR08034, EC 1.14.13.-
   H+ + NADPH + O2 + PNP -> 4-nitrocatechol + H2O + NADP+  (cytosol)
   Genes: CYP2E1
   MetaNetX MNXR102281 Closed in the default model.

107. MAR08036, EC 1.14.15.3
   H+ + lauric acid + NADPH + O2 -> 12-hydroxydodecanoic acid + H2O + NADP+  (cytosol)
   Genes: CYP4A22 or CYP4A11
   MetaNetX MNXR99233 Closed in the default model.

108. MAR08037, EC 1.14.15.3
   H+ + myristic acid + NADPH + O2 -> 14-hydroxytetradecanoic acid + H2O + NADP+  (cytosol)
   Genes: CYP4A22 or CYP4A11
   MetaNetX MNXR99236 Closed in the default model.

109. MAR08038, EC 1.14.15.3
   H+ + NADPH + O2 + palmitate -> 16-hydroxyhexadecanoic acid + H2O + NADP+  (cytosol)
   Genes: CYP4A22 or CYP4A11
   KEGG R09451; MetaNetX MNXR99233

110. MAR08040, EC 1.14.14.1
   coumarin + H+ + NADPH + O2 -> H2O + NADP+ + umbelliferone  (cytosol)
   Genes: CYP2A13 or CYP2A7 or CYP2A6
   MetaNetX MNXR102272 Closed in the default model.

111. MAR08043, EC 1.14.14.1
   antipyrine + H+ + NADPH + 0.5 O2 -> edaravone + methanol + NADP+  (cytosol)
   Genes: CYP2C18
   MetaNetX MNXR102273

112. MAR08046, EC 1.14.13.-
   H+ + NADPH + O2 + omeprazole -> 5-hydroxy-omeprazole + H2O + NADP+  (cytosol)
   Genes: CYP2C19
   MetaNetX MNXR102274

113. MAR08049, EC 1.14.14.1
   H+ + NADPH + O2 + paclitaxel -> 6-hydroxypaclitaxel + H2O + NADP+  (cytosol)
   Genes: CYP2C8
   MetaNetX MNXR102275 Closed in the default model.

114. MAR08052, EC 1.14.13.-
   H+ + NADPH + O2 + tolbutamide -> 4-hydroxy-tolbutamide + H2O + NADP+  (cytosol)
   Genes: CYP2C9
   MetaNetX MNXR102276 Closed in the default model.

115. MAR08055, EC 1.14.13.32
   H+ + NADPH + nifedipine + O2 -> H2O + hydroxy-nifedipine + NADP+  (cytosol)
   Genes: CYP3A4
   MetaNetX MNXR102284 Closed in the default model.

116. MAR08059, EC 1.14.14.1
   ebastine + H+ + NADPH + O2 -> H2O + hydroxylated-ebastine + NADP+  (endoplasmic reticulum)
   Genes: CYP4F12
   MetaNetX MNXR102292 Closed in the default model.

117. MAR08596, EC 1.14.13.80
   H+ + limonene + NADPH + O2 -> (-)-trans-carveol + H2O + NADP+  (cytosol)
   Genes: CYP2C9 or CYP2C19
   MetaNetX MNXR102277

118. MAR08598
   H+ + limonene + NADPH + O2 -> H2O + NADP+ + perillyl alcohol  (cytosol)
   Genes: CYP2C9 or CYP2C19
   MetaNetX MNXR102278 Closed in the default model.

119. MAR08601
   (+)-alpha-pinene + H+ + NADPH + O2 -> alpha-pinene-oxide + H2O + NADP+  (cytosol)
   Genes: CYP2C9 or CYP2C19
   MetaNetX MNXR102279 Closed in the default model.

120. MAR09569, EC 3.1.3.1, 3.1.3.2, 3.1.3.41
   4-nitrophenyl-phosphate + H2O -> Pi + PNP  (extracellular)
   Genes: ALDH3B1 or ACP3 or ACP5 or ACP2 or ACP4 or ACP1 or PXYLP1 or ALPL or ACP6 or ALPP or ALPG or ALPI or ALDH1A3
   Evidence: PMID 11797369, 1730777, 388794
   KEGG R03024; MetaNetX MNXR105353, MNXR107896 Closed in the default model.

Boundary reactions, extracellular, closed by default: lovastatin-hydroxyacid form; pitavastatin-M13.

Subsystem: Xenobiotics metabolism